One subsystem of AGORA2 Enterococcus faecium TC 6, a genome-scale metabolic model of Enterococcus faecium TC 6, version 2.01: 3 reactions and 2 genes.

1. Acetyl Coenzyme A C-Acetyltransferase, EC 2.3.1.9
   2 Acetyl-CoA <=> Acetoacetyl-CoA + CoA  (cytosol)
   Rhea 21039; KEGG R00238; MetaNetX MNXR95194

2. 5-(2-Formylethyl)-4,6-dihydroxypicolinate: NADP+ Oxidoreductase
   5-(beta-Formylethyl)-4,6-dihydroxypicolinate + H2O + NADP+ <=> 5-(beta-Carboxyethyl)-4,6-dihydroxypicolinate + 2 H+ + NADPH  (cytosol)
   Genes: EFZG_RS15135 or E6A31_RS02070

3. 5-(2-Formylethyl)-4,6-dihydroxypicolinate: NAD+ Oxidoreductase
   5-(beta-Formylethyl)-4,6-dihydroxypicolinate + H2O + NAD+ <=> 5-(beta-Carboxyethyl)-4,6-dihydroxypicolinate + 2 H+ + NADH  (cytosol)
   Genes: E6A31_RS02070 or EFZG_RS15135

Genes: EFZG_RS15135, E6A31_RS02070

Subsystem: Tryptophan metabolism